One subsystem of 376_genome (pavan-kumar-s/community_modelling), a genome-scale metabolic model of an organism or community that the file does not name: 5 reactions and 3 genes.

1. ATP:AMP phosphotransferase, EC 2.7.4.3
   H+ + ATP + AMP ⇌ 2 ADP  (cytosol)
   Genes: NODE_2_709773_709207

2. IMP:L-aspartate ligase (GDP-forming), EC 6.3.4.4
   GTP + L-Aspartate + IMP → 2 H+ + Phosphate + GDP + Adenylosuccinate  (cytosol)
   Genes: NODE_5_17595_18845

3. N6-(1,2-dicarboxyethyl)AMP AMP-lyase (fumarate-forming), EC 4.3.2.2
   Adenylosuccinate ⇌ AMP + Fumarate  (cytosol)
   Genes: NODE_14_10967_9627

4. 1-(5'-Phosphoribosyl)-5-amino-4-(N-succinocarboxamide)-imidazole AMP-lyase, EC 4.3.2.2
   SAICAR ⇌ H+ + Fumarate + AICAR  (cytosol)
   Genes: NODE_14_10967_9627

5. ATP:dAMP phosphotransferase, EC 2.7.4.3
   H+ + ATP + dAMP ⇌ ADP + dADP  (cytosol)
   Genes: NODE_2_709773_709207

Subsystem: adenosine ribonucleotides de novo biosynthesis